Drug metabolism - cytochrome P450 in Latilactobacillus sakei
Subsystem of Lactobacillus sakei strain RI-412 (Tjmoutinho/Lactobacillus), a genome-scale metabolic model of Latilactobacillus sakei. It holds 3 reactions and 4 genes.
The model file names no subsystems; reactions are grouped by the subsystem or pathway that their identifiers have in BiGG, VMH, KEGG or MetaCyc, so a group may be only a fragment of its pathway.

1. 4-hydroxy-5-phenyltetrahydro-1,3-oxazin-2-one:NAD+ oxidoreductase (rxn11838_c), EC 1.1.1.1
   NAD + 4-Hydroxy-5-phenyltetrahydro-1,3-oxazin-2-one <=> NADH + H+ + 5-Phenyl-1,3-oxazinane-2,4-dione  (cytosol)
   Genes: 1599__SBML_DOT*SBML_DOT__peg_._1049 or 1599__SBML_DOT*SBML_DOT__peg_._1916 or 1599__SBML_DOT*SBML_DOT__peg_._232 or 1599__SBML_DOT*SBML_DOT__peg_._407

2. alcophosphamide:NAD+ oxidoreductase (rxn11809_c), EC 1.1.1.1
   NADH + H+ + Aldophosphamide <=> NAD + Alcophosphamide  (cytosol)
   Genes: 1599__SBML_DOT*SBML_DOT__peg_._1049 or 1599__SBML_DOT*SBML_DOT__peg_._1916 or 1599__SBML_DOT*SBML_DOT__peg_._232 or 1599__SBML_DOT*SBML_DOT__peg_._407

3. 2-phenyl-1,3-propanediol monocarbamate:NAD+ oxidoreductase (rxn11834_c), EC 1.1.1.1
   NAD + 2-Phenyl-1,3-propanediol monocarbamate <=> NADH + H+ + 3-Carbamoyl-2-phenylpropionaldehyde  (cytosol)
   Genes: 1599__SBML_DOT*SBML_DOT__peg_._1049 or 1599__SBML_DOT*SBML_DOT__peg_._1916 or 1599__SBML_DOT*SBML_DOT__peg_._232 or 1599__SBML_DOT*SBML_DOT__peg_._407

Genes: 1599__SBML_DOT*SBML_DOT__peg_._1049, 1599__SBML_DOT*SBML_DOT__peg_._1916, 1599__SBML_DOT*SBML_DOT__peg_._232, 1599__SBML_DOT*SBML_DOT__peg_._407